D-Glutamine and D-glutamate metabolism in Limosilactobacillus reuteri
Subsystem of Lactobacillus reuteri strain 105w (Tjmoutinho/Lactobacillus), a genome-scale metabolic model of Limosilactobacillus reuteri. It holds 3 reactions and 3 genes.
The model file names no subsystems; reactions are grouped by the subsystem or pathway that their identifiers have in BiGG, VMH, KEGG or MetaCyc, so a group may be only a fragment of its pathway.

1. glutamate racemase, EC 5.1.1.3
   L-Glutamate ⇌ D-Glutamate  (cytosol)
   Genes: 1598_._339_._peg_._970 or 1598_._339_._peg_._703

2. UDP-N-acetylmuramoyl-L-alanine:D-glutamate ligase(ADP-forming), EC 6.3.2.9
   ATP + D-Glutamate + UDP-N-acetylmuramoyl-L-alanine → ADP + Phosphate + H+ + UDP-N-acetylmuramoyl-L-alanyl-D-glutamate  (cytosol)
   Genes: 1598_._339_._peg_._724

3. UDP-N-acetylmuramate:L-alanine ligase (ADP-forming), EC 6.3.2.8
   ATP + L-Alanine + UDP-MurNAc → ADP + Phosphate + H+ + UDP-N-acetylmuramoyl-L-alanine  (cytosol)

Genes: 1598_._339_._peg_._724, 1598_._339_._peg_._970, 1598_._339_._peg_._703